Cardiolipin Biosynthesis CL(18:2(9Z,12Z)/18:2(9Z,12Z)/22:5(7Z,10Z,13Z,16Z,19Z)/20:4(5Z,8Z,11Z,14Z)) (SMP0079636, PW080652)

Organism: Bos taurus
Category: Metabolic
Propagated by homology from PW030315

Reactions and transport:
1. NADH + Dihydroxyacetone phosphate + Hydrogen Ion => NAD + Glycerol 3-phosphate; catalyst: Glycerol-3-phosphate dehydrogenase [NAD(+)], cytoplasmic (GPD1)
2. Linoleoyl-CoA + Glycerol 3-phosphate => Coenzyme A + LPA(18:2(9Z,12Z)/0:0); catalyst: Dihydroxyacetone phosphate acyltransferase (GNPAT)
3. Linoleoyl-CoA + LPA(18:2(9Z,12Z)/0:0) => Coenzyme A + PA(18:2(9Z,12Z)/18:2(9Z,12Z)); catalyst: 1-acyl-sn-glycerol-3-phosphate acyltransferase delta (AGPAT4)
4. Transport: PA(18:2(9Z,12Z)/18:2(9Z,12Z)) [Mitochondrial Outer Membrane] => PA(18:2(9Z,12Z)/18:2(9Z,12Z)) [Mitochondrial Inner Membrane]
5. Cytidine triphosphate + PA(18:2(9Z,12Z)/18:2(9Z,12Z)) => CDP-DG(18:2(9Z,12Z)/18:2(9Z,12Z)) + Pyrophosphate; catalyst: Phosphatidate cytidylyltransferase 2 (CDS2); EC 2.7.7.41
6. CDP-DG(18:2(9Z,12Z)/18:2(9Z,12Z)) + Glycerol 3-phosphate => Cytidine monophosphate + PGP(18:2(9Z,12Z)/18:2(9Z,12Z)); catalyst: CDP-diacylglycerol--glycerol-3-phosphate 3-phosphatidyltransferase, mitochondrial (PGS1); EC 2.7.8.5
7. Water + PGP(18:2(9Z,12Z)/18:2(9Z,12Z)) => Phosphate + PG(18:2(9Z,12Z)/18:2(9Z,12Z)); catalyst: Protein tyrosine phosphatase, mitochondrial 1 (PTPMT1)
8. CDP-DG(22:5(7Z,10Z,13Z,16Z,19Z)/20:4(5Z,8Z,11Z,14Z)) + PG(18:2(9Z,12Z)/18:2(9Z,12Z)) => Cytidine monophosphate + CL(18:2(9Z,12Z)/18:2(9Z,12Z)/22:5(7Z,10Z,13Z,16Z,19Z)/20:4(5Z,8Z,11Z,14Z)); catalyst: CRLS1 protein (CRLS1)

Linked pathways:
Glycolysis via Dihydroxyacetone phosphate

Proteins:
Glycerol-3-phosphate dehydrogenase [NAD(+)], cytoplasmic (GPD1, Q5EA88); Phosphatidate cytidylyltransferase 2 (CDS2, A0JNC1); Dihydroxyacetone phosphate acyltransferase (GNPAT, A4IF87); CDP-diacylglycerol--glycerol-3-phosphate 3-phosphatidyltransferase, mitochondrial (PGS1, Q2KJ28); CRLS1 protein (CRLS1, A5PJS7); Protein tyrosine phosphatase, mitochondrial 1 (PTPMT1, Q2NKZ7); 1-acyl-sn-glycerol-3-phosphate acyltransferase delta (AGPAT4, Q5E9R2)

Metabolites:
CDP-DG(18:2(9Z,12Z)/18:2(9Z,12Z)); CDP-DG(22:5(7Z,10Z,13Z,16Z,19Z)/20:4(5Z,8Z,11Z,14Z)); CL(18:2(9Z,12Z)/18:2(9Z,12Z)/22:5(7Z,10Z,13Z,16Z,19Z)/20:4(5Z,8Z,11Z,14Z)); Coenzyme A; Cytidine monophosphate; Cytidine triphosphate; Dihydroxyacetone phosphate; Glycerol 3-phosphate; Hydrogen Ion; LPA(18:2(9Z,12Z)/0:0); Linoleoyl-CoA; NAD; NADH; PA(18:2(9Z,12Z)/18:2(9Z,12Z)); PG(18:2(9Z,12Z)/18:2(9Z,12Z)); PGP(18:2(9Z,12Z)/18:2(9Z,12Z)); Phosphate; Pyrophosphate; Water

Summary:
Cardiolipin (CL) is an important component of the inner mitochondrial membrane where it constitutes about 20% of the total lipid composition. It is essential for the optimal function of numerous enzymes that are involved in mitochondrial energy metabolism. (Wikipedia) Cardiolipin biosynthesis occurs mainly in the mitochondria, but there also exists an alternative synthesis route for CDP-diacylglycerol that takes place in the endoplasmic reticulum. This second route may supplement this pathway. All membrane-localized enzymes are coloured dark green in the image. First, dihydroxyacetone phosphate (or glycerone phosphate) from glycolysis is used by the cytosolic enzyme glycerol-3-phosphate dehydrogenase [NAD(+)] to synthesize sn-glycerol 3-phosphate. Second, the mitochondrial outer membrane enzyme glycerol-3-phosphate acyltransferase esterifies an acyl-group to the sn-1 position of sn-glycerol 3-phosphate to form 1-acyl-sn-glycerol 3-phosphate (lysophosphatidic acid or LPA). Third, the enzyme 1-acyl-sn-glycerol-3-phosphate acyltransferase converts LPA into phosphatidic acid (PA or 1,2-diacyl-sn-glycerol 3-phosphate) by esterifying an acyl-group to the sn-2 position of the glycerol backbone. PA is then transferred to the inner mitochondrial membrane to continue cardiolipin synthesis. Fourth, magnesium-dependent phosphatidate cytidylyltransferase catalyzes the conversion of PA into CDP-diacylglycerol. Fifth, CDP-diacylglycerol--glycerol-3-phosphate 3-phosphatidyltransferase synthesizes phosphatidylglycerophosphate (PGP). Sixth, phosphatidylglycerophosphatase and protein-tyrosine phosphatase dephosphorylates PGP to form phosphatidylglycerol (PG). Last, cardiolipin synthase catalyzes the synthesis of cardiolipin by transferring a phosphatidyl group from a second CDP-diacylglycerol to PG. It requires a divalent metal cation cofactor.

References:
PMID 22409430